bin_086 (David-Lee86/min-com-choc): fatty acid biosynthesis initiation (type I)
Organism: an organism or community that the file does not name
3 reactions and 2 genes.

- ATP + acetyl-CoA + hydrogencarbonate => ADP + phosphate + malonyl-CoA + H+ in the cytosol. Acetyl-CoA:carbon-dioxide ligase (ADP-forming), encoded by bin_086_contig6_20097_20315_-.
- malonyl-CoA + an acetyl-[acp domain within a fatty acid synthase] + H+ => an acetoacetyl-[acp domain within a fatty acid synthase] + CoA + CO2 in the cytosol. fatty acid synthase, encoded by bin_086_contig8_19742_20473_-.
- a holo-[acyl carrier protein] domain within a fatty acid synthase + acetyl-CoA => an acetyl-[acp domain within a fatty acid synthase] + CoA in the cytosol. fatty acid synthase, encoded by bin_086_contig8_19742_20473_-.

Genes: bin_086_contig6_20097_20315_-, bin_086_contig8_19742_20473_-